Reactions with no subsystem in an organism that the file does not name (part 1 of 2)
Subsystem of halo_keggmodel_30 (Halo-GEM), a genome-scale metabolic model of an organism that the file does not name. It holds 161 reactions and 214 genes.

- Carbonic acid <-> H2O + CO2 in the system. carbonate hydro-lyase (carbon-dioxide-forming); (EC 4.2.1.1), encoded by g3877. Included by getKEGGModelFromOrganism (using HMMs)
- H2O + Adenosine 3',5'-bisphosphate <-> Orthophosphate + AMP in the system. adenosine-3',5'-bisphosphate 3'-phosphohydrolase (EC 3.1.3.7, 3.1.3.97), encoded by g0549 or g2723. Included by getKEGGModelFromOrganism (using HMMs)
- S-Adenosyl-L-methionine + tRNA guanine <-> S-Adenosyl-L-homocysteine + tRNA containing N1-methylguanine in the system. S-adenosyl-L-methionine:tRNA guanine N1-methyltransferase; (EC 2.1.1.228), encoded by g2401. Included by getKEGGModelFromOrganism (using HMMs)
- S-Adenosyl-L-methionine + tRNA containing 5-aminomethyl-2-thiouridine <-> S-Adenosyl-L-homocysteine + tRNA containing 5-methylaminomethyl-2-thiouridylate in the system. S-adenosyl-L-methionine:tRNA 5-methylaminomethyl-2-thiouridine methyltransferase; (EC 2.1.1.61), encoded by g2721. Included by getKEGGModelFromOrganism (using HMMs)
- S-Adenosyl-L-methionine + Demethylmenaquinol <-> S-Adenosyl-L-homocysteine + Menaquinol in the system. S-adenosyl-L-methione:demethylmenaquinol methyltransferase (EC 2.1.1.163), encoded by g1193. Included by getKEGGModelFromOrganism (using HMMs)
- 2 S-Adenosyl-L-methionine + tRNA containing 6-isopentenyladenosine + Sulfur donor <-> S-Adenosyl-L-homocysteine + L-Methionine + 5'-Deoxyadenosine + 2-Methylthio-N6-dimethylallyladenine in tRNA in the system. tRNA (N6-dimethylallyladenosine):sulfur-donor,S-adenosyl-L-methionine C2-methylthiotransferase (EC 2.8.4.3), encoded by g3151. Included by getKEGGModelFromOrganism (using HMMs)
- S-Adenosyl-L-methionine + 2-Thio-N6-dimethylallyladenine in tRNA <-> S-Adenosyl-L-homocysteine + 2-Methylthio-N6-dimethylallyladenine in tRNA in the system. R10647 (EC 2.8.4.3), encoded by g3151. Included by getKEGGModelFromOrganism (using HMMs)
- S-Adenosyl-L-methionine + Protein glutamine <-> S-Adenosyl-L-homocysteine + Protein N5-methyl-L-glutamine in the system. S-adenosyl-L-methionine:[protein]-L-glutamine (N5-glutamine)-methyltransferase (EC 2.1.1.297, 2.1.1.298), encoded by g3165 or g3141. Included by getKEGGModelFromOrganism (using HMMs)
- 2 S-Adenosyl-L-methionine + Heme + 2 Reduced flavodoxin <-> S-Adenosyl-L-homocysteine + L-Methionine + 2 Oxidized flavodoxin + 5'-Deoxyadenosine + Fe2+ + Anaerobilin in the system. S-adenosyl-L-methionine:protoheme C-methyltransferase (anaerobilin-producing) (EC 2.1.1.342), encoded by g1919. Included by getKEGGModelFromOrganism (using HMMs)
- S-Adenosyl-L-methionine + tRNA containing 6-isopentenyladenosine + Sulfur donor <-> L-Methionine + 5'-Deoxyadenosine + 2-Thio-N6-dimethylallyladenine in tRNA in the system. R10646 (EC 2.8.4.3), encoded by g3151. Included by getKEGGModelFromOrganism (using HMMs)
- 4 Oxygen + 5 Reduced acceptor + Heme <-> 4 H2O + 5 Acceptor + Formaldehyde + Fe2+ + 15-Oxo-beta-bilirubin in the system. protoheme,hydrogen-donor:oxygen oxidoreductase (beta-methene-oxidizing, hydroxylating) (EC 1.14.99.48), encoded by g0947 or g2810 or g3450. Included by getKEGGModelFromOrganism (using HMMs)
- Reduced acceptor + 2-(Hydroxysulfanyl)hercynine <-> H2O + Acceptor + Ergothioneine in the system. R11865 (EC 4.4.1.36), no gene assigned. Included by getKEGGModelFromOrganism (using HMMs). Spontaneous reaction
- Hydrogen peroxide + Methanol <-> 2 H2O + Formaldehyde in the system. methanol:hydrogen-peroxide oxidoreductase (EC 1.11.1.6, 1.11.1.7, 1.11.1.21), encoded by g3018 or g1535. Included by getKEGGModelFromOrganism (using HMMs)
- Formaldehyde + Mycothiol <-> S-(Hydroxymethyl)mycothiol in the system. RXN-6581, no gene assigned. Included by getKEGGModelFromOrganism (using HMMs). Spontaneous reaction
- Oxygen + 2 Menaquinol <-> 2 H2O + 2 Menaquinone in the system. menaquinol:O2 oxidoreductase (H+-transporting) (EC 1.10.3.12), encoded by g2897 or g3345 or g2896 or g2895. Included by getKEGGModelFromOrganism (using HMMs)
- Diphosphate + D-Fructose 6-phosphate <-> Orthophosphate + D-Fructose 1,6-bisphosphate in the system. diphosphate:D-fructose-6-phosphate 1-phosphotransferase (EC 2.7.1.90), encoded by g0074. Included by getKEGGModelFromOrganism (using HMMs)
- H2O + Sucrose <-> alpha-D-Glucose + beta-D-Fructose in the system. sucrose alpha-glucohydrolase (EC 3.2.1.20, 3.2.1.26, 3.2.1.48), encoded by g0123. Included by getKEGGModelFromOrganism (using HMMs)
- ATP + CoA + Propanoate <-> Diphosphate + AMP + Propanoyl-CoA in the system. Propanoate:CoA ligase (AMP-forming) (EC 6.2.1.1, 6.2.1.17), encoded by g1128 or g3782 or g3282. Included by getKEGGModelFromOrganism (using HMMs)
- H2O + 2 NAD+ + L-Histidinol -> 2 NADH + 2 H+ + L-Histidine in the system. L-histidinol:NAD+ oxidoreductase (EC 1.1.1.23), encoded by g0381. Included by getKEGGModelFromOrganism (using HMMs)
- Citrate <-> Isocitrate in the system. citrate hydroxymutase (EC 4.2.1.3), encoded by g1297 or g3230 or g3689 or g3688. Included by getKEGGModelFromOrganism (using HMMs)
- NADP+ + Acyl-[acyl-carrier protein] <-> NADPH + H+ + trans-2,3-Dehydroacyl-[acyl-carrier protein] in the system. acyl-[acyl-carrier protein]:NADP+ oxidoreductase (EC 1.3.1.10, 1.3.1.39, 1.3.1.104), encoded by g2512 or g1723 or g0106. Included by getKEGGModelFromOrganism (using HMMs)
- NAD+ + 5,6-Dihydrothymine <-> NADH + H+ + Thymine in the system. 5,6-dihydrothymine:NAD+ oxidoreductase (EC 1.3.1.1), encoded by g1437 or g1436. Included by getKEGGModelFromOrganism (using HMMs)
- 4-Hydroxy-2-oxo-heptanedioate <-> Pyruvate + Succinate semialdehyde in the system. 4-hydroxy-2-oxo-heptandioate succinate-semialdehyde-lyase (pyruvate-forming) (EC 4.1.2.52), encoded by g0128. Included by getKEGGModelFromOrganism (using HMMs)
- NAD+ + CoA + Pyruvate <-> NADH + CO2 + Acetyl-CoA + H+ in the system. pyruvate:NAD+ 2-oxidoreductase (CoA-acetylating); (EC 1.2.4.1, 1.8.1.4, 2.3.1.12), encoded by g1140 or g1139 or g3364 or g1138 or g3362 or g3366 or g3363 or g1142 or g1141 or g3033 or g2494 or g3360 or g1137. Included by getKEGGModelFromOrganism (using HMMs)
- Acetyl-CoA + Carboxybiotin-carboxyl-carrier protein <-> Malonyl-CoA + Holo-[carboxylase] in the system. carboxybiotin-carboxyl-carrier-protein:acetyl-CoA carboxytransferase (EC 2.1.3.15), encoded by g2476 or g3638. Included by getKEGGModelFromOrganism (using HMMs)
- 16 NADPH + 16 H+ + 8 Malonyl-CoA + 4-Hydroxybenzoyl-[acp] <-> 8 H2O + 16 NADP+ + 8 CoA + 8 CO2 + 17-(4-Hydroxyphenyl)heptadecanoyl-[acp] in the system. malonyl-CoA:4-hydroxybenzoyl-[4-hydroxyphenylalkanoate synthase] malonyltransferase (4-hydroxyphenylalkanoate-forming) (EC 2.3.1.261), encoded by g0532. Included by getKEGGModelFromOrganism (using HMMs)
- 18 NADPH + 18 H+ + 9 Malonyl-CoA + 4-Hydroxybenzoyl-[acp] <-> 9 H2O + 18 NADP+ + 9 CoA + 9 CO2 + 19-(4-Hydroxyphenyl)nonadecanoyl-[acp] in the system. malonyl-CoA:4-hydroxybenzoyl-[4-hydroxyphenylalkanoate synthase] malonyltransferase (4-hydroxyphenylalkanoate-forming) (EC 2.3.1.261), encoded by g0532. Included by getKEGGModelFromOrganism (using HMMs)
- ATP + HCO3- + Holo-[carboxylase] <-> ADP + Orthophosphate + Carboxybiotin-carboxyl-carrier protein in the system. biotin-carboxyl-carrier-protein:carbon-dioxide ligase (ADP-forming) (EC 6.3.4.14), encoded by g0255 or g0079. Included by getKEGGModelFromOrganism (using HMMs)
- Pyruvate + Enzyme N6-(lipoyl)lysine <-> CO2 + [Dihydrolipoyllysine-residue acetyltransferase] S-acetyldihydrolipoyllysine in the system. pyruvate:[dihydrolipoyllysine-residue acetyltransferase]-lipoyllysine 2-oxidoreductase (decarboxylating, acceptor-acetylating) (EC 1.2.4.1), encoded by g1140 or g1139 or g3364 or g1138 or g3362 or g3366 or g3363 or g1142 or g1141. Included by getKEGGModelFromOrganism (using HMMs)
- Thiamin diphosphate + 2-Acetolactate <-> Pyruvate + 2-(alpha-Hydroxyethyl)thiamine diphosphate in the system. 2-Acetolactate pyruvate-lyase (carboxylating) (EC 2.2.1.6), encoded by g1284 or g1283. Included by getKEGGModelFromOrganism (using HMMs)
- Thiamin diphosphate + (S)-2-Acetolactate <-> Pyruvate + 2-(alpha-Hydroxyethyl)thiamine diphosphate in the system. (S)-2-Acetolactate pyruvate-lyase (carboxylating) (EC 2.2.1.6), encoded by g1284 or g1283. Included by getKEGGModelFromOrganism (using HMMs)
- H2O + Dehydroalanine <-> Ammonia + Pyruvate in the system. 2-aminoacrylate aminohydrolase, no gene assigned. Included by getKEGGModelFromOrganism (using HMMs). Spontaneous reaction
- H2O + 2-Iminopropanoate <-> Ammonia + Pyruvate in the system. 2-iminopropanoate aminohydrolase (EC 3.5.99.10, 4.3.1.17), encoded by g1856 or g1749. Included by getKEGGModelFromOrganism (using HMMs). Spontaneous reaction
- 2-Oxobutanoate + 2-(alpha-Hydroxyethyl)thiamine diphosphate <-> Thiamin diphosphate + (S)-2-Aceto-2-hydroxybutanoate in the system. (S)-2-Aceto-2-hydroxybutanoate pyruvate-lyase (carboxylating) (EC 2.2.1.6), encoded by g1284 or g1283. Included by getKEGGModelFromOrganism (using HMMs)
- NAD+ + Dihydrolipoamide <-> NADH + H+ + Lipoamide in the system. Dihydrolipoamide:NAD+ oxidoreductase (EC 1.8.1.4), encoded by g3033 or g2494. Included by getKEGGModelFromOrganism (using HMMs)
- 3-Methyl-2-oxobutanoic acid + Enzyme N6-(lipoyl)lysine <-> CO2 + [Dihydrolipoyllysine-residue (2-methylpropanoyl)transferase] S-(2-methylpropanoyl)dihydrolipoyllysine in the system. 3-methyl-2-oxobutanoate:[dihydrolipoyllysine-residue (2-methylpropanoyl)transferase] lipoyllysine 2-oxidoreductase (decarboxylating, acceptor-2-methylpropanoylating) (EC 1.2.4.4), encoded by g3756 or g3757. Included by getKEGGModelFromOrganism (using HMMs)
- (R,R)-Tartaric acid <-> CO2 + D-Glycerate in the system. (R,R)-tartrate carboxy-lyase (D-glycerate-forming) (EC 4.1.1.73), encoded by g1020 or g0731. Included by getKEGGModelFromOrganism (using HMMs)
- NADP+ + (3R)-3-Hydroxyacyl-CoA <-> NADPH + H+ + 3-Oxoacyl-CoA in the system. (3R)-3-hydroxyacyl-CoA:NADP+ oxidoreductase (EC 1.1.1.36), encoded by g2384 or g0321 or g3283 or g0091. Included by getKEGGModelFromOrganism (using HMMs)
- NADP+ + Thioredoxin <-> NADPH + H+ + Thioredoxin disulfide in the system. NADPH:oxidized-thioredoxin oxidoreductase (EC 1.8.1.9), encoded by g3168. Included by getKEGGModelFromOrganism (using HMMs)
- H+ + Thiosulfate + Thioredoxin + O-Acetyl-L-serine <-> Acetate + Sulfite + L-Cysteine + Thioredoxin disulfide in the system. O3-acetyl-L-serine:thiosulfate 2-amino-2-carboxyethyltransferase (reducing, L-cysteine-forming); (EC 2.5.1.47, 2.5.1.49), encoded by g1569. Included by getKEGGModelFromOrganism (using HMMs)
- H2O + S-Sulfinatoglutathione <-> Glutathione + Sulfite in the system. R11947 (EC 1.13.11.18), no gene assigned. Included by getKEGGModelFromOrganism (using HMMs). Spontaneous reaction
- NAD+ + 2 Glutathione <-> NADH + H+ + Glutathione disulfide in the system. glutathione:NAD+ oxidoreductase (EC 1.8.1.7), encoded by g3876. Included by getKEGGModelFromOrganism (using HMMs)
- Glutathione + Indole-3-acetaldoxime N-oxide <-> H2O + S-[(E)-N-Hydroxy(indol-3-yl)acetimidoyl]-L-glutathione in the system. R11736 (EC 1.14.14.45), no gene assigned. Included by getKEGGModelFromOrganism (using HMMs). Spontaneous reaction
- Glutathione + 1-aci-Nitro-2-phenylethane <-> H2O + S-[(Z)-N-Hydroxy(phenyl)acetimidoyl]-L-glutathione in the system. R11739 (EC 1.14.14.45), no gene assigned. Included by getKEGGModelFromOrganism (using HMMs). Spontaneous reaction
- L-Cysteine + [Protein]-L-cysteine <-> L-Alanine + [Protein]-S-sulfanyl-L-cysteine in the system. L-cysteine:sulfur-acceptor sulfurtransferase (EC 2.8.1.7), encoded by g3319 or g2613. Included by getKEGGModelFromOrganism (using HMMs)
- H2O + N-Acetylmuramoyl-Ala <-> L-Alanine + N-Acetylmuramate in the system. N-Acetylmuramoyl-Ala amidohydrolase (EC 3.5.1.28), encoded by g0433. Included by getKEGGModelFromOrganism (using HMMs)
- [Protein]-L-cysteine + [Enzyme]-S-sulfanylcysteine <-> [Enzyme]-cysteine + [Protein]-S-sulfanyl-L-cysteine in the system. [enzyme]-S-sulfanylcysteine:sulfur-acceptor sulfurtransferase (EC 2.8.1.7), encoded by g2613. Included by getKEGGModelFromOrganism (using HMMs)
- beta-D-Glucose 1-phosphate <-> beta-D-Glucose 6-phosphate in the system. beta-D-Glucose 1-phosphate 1,6-phosphomutase (EC 5.4.2.6), encoded by g3390. Included by getKEGGModelFromOrganism (using HMMs)
- NADH + H+ + Vitamin K <-> NAD+ + Reduced Vitamin K in the system. NADH:(quinone-acceptor) oxidoreductase (EC 1.6.5.2), encoded by g0732 or g3847. Included by getKEGGModelFromOrganism (using HMMs)
- Queuine + tRNA guanine <-> Guanine + tRNA queuine in the system. tRNA-guanosine34:queuine tRNA-D-ribosyltransferase (EC 2.4.2.29), encoded by g2621. Included by getKEGGModelFromOrganism (using HMMs)
- tRNA guanine + 7-Aminomethyl-7-carbaguanine <-> Guanine + tRNA 7-aminomethyl-7-carbaguanine in the system. tRNA-guanosine34:7-aminomethyl-7-carbaguanine tRNA-D-ribosyltransferase (EC 2.4.2.29), encoded by g2621. Included by getKEGGModelFromOrganism (using HMMs)
- Protein + L-Leucyl-tRNA <-> tRNA(Leu) + L-Leucyl-protein in the system. L-leucyl-tRNA(Leu):protein leucyltransferase (EC 2.3.2.6), encoded by g3085. Included by getKEGGModelFromOrganism (using HMMs)
- L-Leucyl-tRNA + L-Lysyl-protein <-> tRNA(Leu) + L-Leucyl-L-lysyl-protein in the system. L-leucyl-tRNA(Leu):[protein] N-terminal L-lysine leucyltransferase (EC 2.3.2.6), encoded by g3085. Included by getKEGGModelFromOrganism (using HMMs)
- L-Leucyl-tRNA + L-Arginyl-protein <-> tRNA(Leu) + L-Leucyl-L-arginyl-protein in the system. L-leucyl-tRNA(Leu):[protein] N-terminal L-arginine leucyltransferase (EC 2.3.2.6), encoded by g3085. Included by getKEGGModelFromOrganism (using HMMs)
- L-Leucyl-tRNA + L-Glutamyl-protein <-> tRNA(Leu) + L-Leucyl-L-glutamyl-protein in the system. L-leucyl-tRNA(Leu):[protein] N-terminal L-glutamate leucyltransferase (EC 2.3.2.29), encoded by g3084. Included by getKEGGModelFromOrganism (using HMMs)
- L-Leucyl-tRNA + L-Aspartyl-protein <-> tRNA(Leu) + L-Leucyl-L-aspartyl-protein in the system. L-leucyl-tRNA(Leu):[protein] N-terminal L-aspartate leucyltransferase (EC 2.3.2.29), encoded by g3084. Included by getKEGGModelFromOrganism (using HMMs)
- Amino acid + Leukotriene C4 <-> 5-L-Glutamyl amino acid + Leukotriene D4 in the system. (5-Glutamyl)-peptide:amino-acid 5-glutamyltransferase (EC 2.3.2.2), encoded by g2260 or g2850. Included by getKEGGModelFromOrganism (using HMMs)
- H2O + Monocarboxylic acid amide <-> Ammonia + Carboxylate in the system. Monocarboxylic acid amide amidohydrolase (EC 3.5.1.4), encoded by g0482. Included by getKEGGModelFromOrganism (using HMMs)
- (S)-3-Methyl-2-oxopentanoic acid + Enzyme N6-(lipoyl)lysine <-> CO2 + [Dihydrolipoyllysine-residue (2-methylpropanoyl)transferase] S-(2-methylbutanoyl)dihydrolipoyllysine in the system. (S)-3-Methyl-2-oxopentanoate:[dihydrolipoyllysine-residue (2-methylpropanoyl)transferase] lipoyllysine 2-oxidoreductase (decarboxylating, acceptor-2-methylpropanoylating) (EC 1.2.4.4), encoded by g3756 or g3757. Included by getKEGGModelFromOrganism (using HMMs)
- NADP+ + (R)-2,3-Dihydroxy-3-methylbutanoate <-> NADPH + H+ + (S)-2-Acetolactate in the system. (R)-2,3-dihydroxy-3-methylbutanoate:NADP+ oxidoreductase (isomerizing) (EC 1.1.1.86, 1.1.1.383), encoded by g1281. Included by getKEGGModelFromOrganism (using HMMs)
- H2O + Glycodeoxycholate <-> Glycine + Deoxycholic acid in the system. Glycodeoxycholate amidohydrolase (EC 3.5.1.24), encoded by g1818 or g0240 or g1578. Included by getKEGGModelFromOrganism (using HMMs)
- H2O + Taurodeoxycholate <-> Taurine + Deoxycholic acid in the system. Taurodeoxycholate amidohydrolase (EC 3.5.1.24), encoded by g1818 or g0240 or g1578. Included by getKEGGModelFromOrganism (using HMMs)
- FAD + 3alpha,7alpha-Dihydroxy-5beta-cholestanoyl-CoA <-> FADH2 + 3alpha,7alpha-Dihydroxy-5beta-cholest-24-enoyl-CoA in the system. rxn03129 (EC 1.3.99.-), encoded by g3297. Included by getKEGGModelFromOrganism (using HMMs)
- FAD + 3alpha,7alpha,12alpha-Trihydroxy-5beta-cholestanoyl-CoA <-> FADH2 + 3alpha,7alpha,12alpha-Trihydroxy-5beta-cholest-24-enoyl-CoA in the system. rxn03148 (EC 1.3.99.-), encoded by g3297. Included by getKEGGModelFromOrganism (using HMMs)
- H2O + ATP + L-Selenomethionine <-> Orthophosphate + Diphosphate + Se-Adenosylselenomethionine in the system. ATP:L-selenomethione S-adenosyltransferase (EC 2.5.1.6), encoded by g1983. Included by getKEGGModelFromOrganism (using HMMs)
- 4-Carboxy-4-hydroxy-2-oxoadipate <-> H2O + 4-Carboxy-2-oxo-3-hexenedioate in the system. 4-Carboxy-4-hydroxy-2-oxoadipate hydro-lyase (EC 4.2.1.80), encoded by g2370. Included by getKEGGModelFromOrganism (using HMMs)
- NAD+ + 3alpha,7alpha,26-Trihydroxy-5beta-cholestane <-> NADH + H+ + 3alpha,7alpha-Dihydroxy-5beta-cholestan-26-al in the system. rxn03282 (EC 1.1.1.1), encoded by g0176 or g0814 or g0863. Included by getKEGGModelFromOrganism (using HMMs)
- H2O + NAD+ + 3alpha,7alpha-Dihydroxy-5beta-cholestan-26-al <-> NADH + H+ + 3alpha,7alpha-Dihydroxy-5beta-cholestanate in the system. 3alpha,7alpha-Dihydroxy-5beta-cholestan-26-al:NAD+ oxidoreductase (EC 1.2.1.3), encoded by g1006. Included by getKEGGModelFromOrganism (using HMMs)
- NAD+ + Homoisocitrate -> NADH + H+ + Oxaloglutarate in the system. (1R,2S)-1-hydroxybutane-1,2,4-tricarboxylate:NAD+ oxidoreductase (decarboxylating) (EC 1.1.1.87, 1.1.1.286), encoded by g1020. Included by getKEGGModelFromOrganism (using HMMs)
- Oxaloglutarate -> CO2 + 2-Oxoadipate in the system. (1R,2S)-1-hydroxybutane-1,2,4-tricarboxylate:NAD+ oxidoreductase (decarboxylating) (EC 1.1.1.87, 1.1.1.286), encoded by g1020. Included by getKEGGModelFromOrganism (using HMMs)
- ATP + Adenylylselenate <-> ADP + 3'-Phosphoadenylylselenate in the system. ATP:adenylylsulfate 3'-phosphotransferase (EC 2.7.1.25), encoded by g0550 or g0468. Included by getKEGGModelFromOrganism (using HMMs)
- (5-L-Glutamyl)-peptide + Se-Methyl-L-selenocysteine <-> Peptide + gamma-Glutamyl-Se-methylselenocysteine in the system. (5-L-glutamyl)-peptide:Se-Methylselenocysteine 5-glutamyltransferase (EC 2.3.2.2), encoded by g2260 or g2850. Included by getKEGGModelFromOrganism (using HMMs)
- H2O + Crotonoyl-CoA <-> 3-Hydroxybutanoyl-CoA in the system. rxn03874 (EC 4.2.1.17), encoded by g1729 or g1628 or g2509 or g0244 or g1178. Included by getKEGGModelFromOrganism (using HMMs)
- NADP+ + 3-Hydroxybutanoyl-CoA <-> NADPH + H+ + Acetoacetyl-CoA in the system. (S)-3-Hydroxybutanoyl-CoA:NADP+ oxidoreductase (EC 1.1.1.157), encoded by g1630 or g2964. Included by getKEGGModelFromOrganism (using HMMs)
- 2,4,6/3,5-Pentahydroxycyclohexanone <-> H2O + D-2,3-Diketo 4-deoxy-epi-inositol in the system. R05659, encoded by g1506. Included by getKEGGModelFromOrganism (using HMMs)
- NAD+ + O-Phospho-4-hydroxy-L-threonine <-> NADH + CO2 + H+ + 3-Amino-2-oxopropyl phosphate in the system. 4-(phosphonooxy)threonine:NAD oxidoreductase (EC 1.1.1.262), encoded by g0987. Included by getKEGGModelFromOrganism (using HMMs)
- H2O + Trehalose 6-phosphate <-> D-Glucose + D-Glucose 6-phosphate in the system. alpha,alpha-Trehalose-6-phosphate phosphoglucohydrolase (EC 3.2.1.93, 3.2.1.122), encoded by g3404 or g3411. Included by getKEGGModelFromOrganism (using HMMs)
- NADP+ + D-Glucose 6-phosphate <-> NADPH + H+ + D-Glucono-1,5-lactone 6-phosphate in the system. D-glucose-6-phosphate:NADP+ 1-oxidoreductase (EC 1.1.1.49, 1.1.1.363), encoded by g3427. Included by getKEGGModelFromOrganism (using HMMs)
- 2 GTP <-> 2 Diphosphate + 3',5'-Cyclic diGMP in the system. GTP:GTP guanylyltransferase (EC 2.7.7.65), encoded by g1412 or g0931 or g3539 or g0922 or g2064 or g0510 or g3650 or g0837 or g1597 or g1708 or g0526 or g1526 or g1397 or g0902 or g1581 or g0048 or g1845 or g2808 or g1586 or g3049 or g1390 or g0059 or g0743 or g0191 or g3422 or g0275 or g1576 or g1062 or g1877 or g0928 or g1206 or g1568 or g2778. Included by getKEGGModelFromOrganism (using HMMs)